1196169.3 (emmamglass/PATHGENN): Ubiquinone and other terpenoid-quinone biosynthesis
Organism: Listeria monocytogenes serotype 1/2a str. 10-0933
21 reactions and 22 genes.
The model file names no subsystems; reactions are grouped by the subsystem or pathway that their identifiers have in BiGG, VMH, KEGG or MetaCyc, so a group may be only a fragment of its pathway.
The model names genes by KEGG entries, such as rip:RIEPE_0542. These are probably homologs, not this organism's own genes.

- S-Adenosyl-L-methionine + 2-Polyprenyl-6-methoxy-1,4-benzoquinone <-> 2-Polyprenyl-3-methyl-6-methoxy-1,4-benzoquinone + S-Adenosyl-homocysteine + H+ in the cytosol. R08774 (EC 2.1.1.201), encoded by rip:RIEPE_0542 or ppac:PAP_00210 or lmo:lmo1931.
- 2dmmq7 + S-Adenosyl-L-methionine <-> mql7 + S-Adenosyl-homocysteine + H+ in the cytosol. S-Adenosyl-L-Methione:Demethylmenaquinone Methyltransferase (EC 2.1.1.163), encoded by rip:RIEPE_0542 or ppac:PAP_00210 or lmo:lmo1931.
- Demethylmenaquinol + S-Adenosyl-L-methionine <-> Menaquinol + S-Adenosyl-homocysteine + H+ in the cytosol. S-adenosyl-L-methione:demethylmenaquinol methyltransferase (EC 2.1.1.163), encoded by rip:RIEPE_0542 or ppac:PAP_00210 or lmo:lmo1931.
- 2-Octaprenyl-3-methyl-5-hydroxy-6-methoxy-1,4-benzoquinone + S-Adenosyl-L-methionine <-> Ubiquinone-8 + S-Adenosyl-homocysteine + 3 H+ in the cytosol. R05614 (EC 2.1.1.64), encoded by span:AWL63_07680.
- 2-Octaprenyl-6-hydroxyphenol + S-Adenosyl-L-methionine <-> 2-Octaprenyl-6-methoxyphenol + S-Adenosyl-homocysteine + H+ in the cytosol. S-Adenosyl-L-Methionine:3-(All-Trans-Octaprenyl)Benzene-1,2-Diol 2-O-Methyltransferase (EC 2.1.1.222), encoded by span:AWL63_07680.
- 3-Polyprenylcatechol + S-Adenosyl-L-methionine <-> 2-Polyprenyl-6-methoxyphenol + S-Adenosyl-homocysteine + H+ in the cytosol. S-Adenosyl-L-Methionine:3-Polyprenylcatechol 1-O-Methyltransferase; (EC 2.1.1.-, 2.1.1.222), encoded by span:AWL63_07680.
- 2-Polyprenyl-3-methyl-5-hydroxy-6-methoxy-1,4-benzoquinone + S-Adenosyl-L-methionine <-> S-Adenosyl-homocysteine + Q in the cytosol. R08781 (EC 2.1.1.114, 2.1.1.64), encoded by span:AWL63_07680.
- NADH + H+ + mql7 <-> NAD + Menaquinol in the cytosol. Nadh:Menaquinone Oxidoreductase (EC 1.6.5.2), encoded by dgi:Desgi_2643 or lmon:LMOSLCC2376_0436 or cpip:CJF12_05165 or lmt:LMRG_02813.
- 2-Octaprenyl-6-methoxy-1,4-benzoquinone + S-Adenosyl-L-methionine -> 2-Octaprenyl-3-methyl-6-methoxy-1,4-benzoquinone + S-Adenosyl-homocysteine + H+ in the cytosol. rxn03397_c (EC 2.1.1.201), encoded by rip:RIEPE_0542 or ppac:PAP_00210 or lmo:lmo1931.
- L-Tyrosine + 2-Oxoglutarate <-> p-hydroxyphenylpyruvate + L-Glutamate in the cytosol. Tyrosine Transaminase (EC 2.6.1.1, 2.6.1.5, 2.6.1.57), encoded by pfu:PF0522 or lmn:LM5578_2126 or mdv:C5Q96_00430 or lmn:LM5578_2098.
- 4-Hydroxybenzoyl-CoA + H2O -> 4-Hydroxybenzoate + CoA + H+ in the cytosol. 4-Hydroxybenzoyl-CoA hydrolase (EC 3.1.2.23), encoded by pbb:AKN87_06390.
- Pyruvate + 4-Hydroxybenzoate -> Chorismate in the cytosol. chorismate pyruvate-lyase (4-hydroxybenzoate-forming) (EC 4.1.3.40), no gene assigned.
- Chorismate <-> Isochorismate in the cytosol. Menf (EC 5.4.4.2, 5.4.99.6), encoded by lmn:LM5578_1823.
- 2-Oxoglutarate + H+ + Isochorismate -> CO2 + 2-Succinyl-5-enolpyruvyl-6-hydroxy-3-cyclohexene-1-carboxylate in the cytosol. Sephchc Synthase (EC 2.2.1.9), encoded by lms:LMLG_1199.
- 2-Succinyl-5-enolpyruvyl-6-hydroxy-3-cyclohexene-1-carboxylate -> SHCHC + Pyruvate in the cytosol. 5-Enolpyruvoyl-6-Hydroxy-2-Succinylcyclohex-3-Ene-1-Carboxylate Pyruvate-Lyase [(1R,6R)-6-Hydroxy-2-Succinylcyclohexa-2,4-Diene-1-Carboxylate-Forming] (EC 4.2.99.20), encoded by lmn:LM5578_1821.
- SHCHC -> Succinylbenzoate + H2O in the cytosol. (1R,6R)-6-hydroxy-2-succinylcyclohexa-2,4-diene-1-carboxylate hydrolyase (2-succinylbenzoate-forming) (EC 4.2.1.113), encoded by lmt:LMRG_01728.
- Succinylbenzoate + ATP + CoA -> Succinylbenzoyl-CoA + PPi + AMP + H+ in the cytosol. O-Succinylbenzoate:CoA ligase (AMP-forming) (EC 6.2.1.26), encoded by lmo:lmo1672.
- Succinylbenzoyl-CoA + H+ <-> 1,4-Dihydroxy-2-naphthoyl-CoA + H2O in the cytosol. Naphthoate Synthase (EC 4.1.3.36), encoded by lmo:lmo1673.
- H2O + 1,4-Dihydroxy-2-naphthoyl-CoA -> 1-4-Dihydroxy-2-naphthoate + CoA + H+ in the cytosol. 1,4-dihydroxy-2-naphthoyl-CoA hydrolase (EC 3.1.2.28), encoded by jeo:JMA_25900.
- Phytyl diphosphate + 1-4-Dihydroxy-2-naphthoate -> Demethylphylloquinone + CO2 + PPi + 2 H+ in the cytosol. rxn04673 (EC 2.5.1.-), encoded by cml:BN424_3470 or lmo:lmo1677.
- Demethylphylloquinone + S-Adenosyl-L-methionine -> Vitamin K1 + S-Adenosyl-homocysteine + H+ in the cytosol. rxn04674 (EC 2.1.1.163), encoded by rip:RIEPE_0542 or ppac:PAP_00210 or lmo:lmo1931.

Genes: lmn:LM5578_1823, rip:RIEPE_0542, ppac:PAP_00210, lmo:lmo1931, lmo:lmo1673, lmn:LM5578_1821, pfu:PF0522, lmn:LM5578_2126, mdv:C5Q96_00430, lmn:LM5578_2098, dgi:Desgi_2643, lmon:LMOSLCC2376_0436, cpip:CJF12_05165, lmt:LMRG_02813, lmt:LMRG_01728, lmo:lmo1672, span:AWL63_07680, lms:LMLG_1199, jeo:JMA_25900, cml:BN424_3470, lmo:lmo1677, pbb:AKN87_06390